NAD metabolism in Lactobacillus lindneri TMW 1 2007
Subsystem of AGORA2 Lactobacillus lindneri TMW 1 2007, a genome-scale metabolic model of Lactobacillus lindneri TMW 1 2007, version 2.01. It holds 7 reactions and 5 genes.
Reactions are grouped by the subsystem they have in other AGORA2 strains.

reaction | equation | compartment | EC | gene rule | PMID
NADK: NAD Kinase | ATP + NAD+ => ADP + H+ + NADP+ | cytoplasm | 2.7.1.23 | BGL34_RS02355 | -
NADK2: NAD kinase (dTTP) | dTTP + NAD+ => dTDP + H+ + NADP+ | cytoplasm | 2.7.1.23 | BGL34_RS02355 | -
NNAM: nicotinamidase | H2O + Nicotinamide => Nicotinate + Ammonium | cytoplasm | 3.5.1.19 | BGL34_RS03415 | -
NAPRT: NAPRTase | H+ + Nicotinate + 5-Phospho-alpha-D-ribose 1-diphosphate => Nicotinate D-ribonucleotide + Diphosphate | cytoplasm | 2.4.2.11 | BGL34_RS06000 | -
NNATr: Nicotinate-Nucleotide Adenylyltransferase | ATP + H+ + Nicotinate D-ribonucleotide => Deamino-NAD+ + Diphosphate | cytoplasm | 2.7.7.1, 2.7.7.18 | BGL34_RS00920 | -
NADS1: NAD synthase (nh3) | ATP + Deamino-NAD+ + Ammonium => AMP + H+ + NAD+ + Diphosphate | cytoplasm | 6.3.1.5, 6.3.5.1 | BGL34_RS05995 | -
NNDMBRT: Nicotinate-nucleotide dimethylbenzimidazole phosphoribosyltransferase | 5,6-Dimethylbenzimidazole + Nicotinate D-ribonucleotide => N1-(5-Phospho-alpha-D-ribosyl)-5,6-dimethylbenzimidazole + H+ + Nicotinate | cytoplasm | 2.4.2.21 | - | -

Genes: BGL34_RS02355, BGL34_RS05995, BGL34_RS06000, BGL34_RS03415, BGL34_RS00920